allOutput (diCenzo-GC/S_meliloti_pSymA_swapping): Glutathione metabolism
Organism: an organism or community that the file does not name
6 reactions and 11 genes.
The model file names no subsystems; reactions are grouped by the subsystem or pathway that their identifiers have in BiGG, VMH, KEGG or MetaCyc, so a group may be only a fragment of its pathway.

- 2 H2O + ATP + 5-Oxoproline -> H+ + Phosphate + ADP + L-Glutamate in the cytosol. 5-Oxoproline amidohydrolase (ATP-hydrolysing) (EC 3.5.2.9), encoded by Annotation_Ak83.CDS.9626.
- GSH + H2O <-> L-Glutamate + Cys-Gly in the cytosol. glutathione hydralase (periplasmic) (EC 2.3.2.2, 3.4.19.13), encoded by Annotation_Ak83.CDS.9723.
- ATP + L-Glutamate + L-Cysteine -> H+ + Phosphate + ADP + gamma-Glutamylcysteine in the cytosol. L-Glutamate:L-cysteine gamma-ligase (ADP-forming) (EC 6.3.2.2), encoded by Annotation_Ak83.CDS.11294.
- ATP + Glycine + gamma-Glutamylcysteine -> GSH + H+ + Phosphate + ADP in the cytosol. gamma-L-Glutamyl-L-cysteine:glycine ligase (ADP-forming) (EC 6.3.2.3), encoded by Annotation_Ak83.CDS.14477.
- NADP + 2 GSH <-> NADPH + Oxidized glutathione + H+ in the cytosol. glutathione:NADP+ oxidoreductase (EC 1.6.4.2, 1.8.1.7), encoded by Annotation_Ak83.CDS.12576.
- H2O + Cys-Gly <-> L-Cysteine + Glycine in the cytosol. membrane alanyl aminopeptidase (EC 3.4.11.1, 3.4.11.2, 3.4.11.23), encoded by Annotation_Ak83.CDS.14290 or Annotation_Ak83.CDS.8574 or Annotation_Ak83.CDS.11556 or (Annotation_Ak83.CDS.10069 or Annotation_Ak83.CDS.12450) or Annotation_Ak83.CDS.11768.

Genes: Annotation_Ak83.CDS.9626, Annotation_Ak83.CDS.12576, Annotation_Ak83.CDS.9723, Annotation_Ak83.CDS.14477, Annotation_Ak83.CDS.11294, Annotation_Ak83.CDS.14290, Annotation_Ak83.CDS.8574, Annotation_Ak83.CDS.11556, Annotation_Ak83.CDS.10069, Annotation_Ak83.CDS.12450, Annotation_Ak83.CDS.11768